Polyprenyl Metabolism in an organism or community that the file does not name
Subsystem of SRR9220106.asm1 (Gibbons-Lab/2021_microbiome_course_data), a genome-scale metabolic model of an organism or community that the file does not name. It holds 6 reactions and 4 genes.
The model file names no subsystems; reactions are grouped by the subsystem or pathway that their identifiers have in BiGG, VMH, KEGG or MetaCyc, so a group may be only a fragment of its pathway.

1. HMEDS
   2-C-methyl-D-erythritol 2,4-cyclodiphosphate + 2 Reduced ferredoxin → 2 Oxidized ferredoxin + H2O + Hmbpp c  (cytosol)
   Genes: k141_527_147

2. HMEDR
   2 H+ + Hmbpp c + Nicotinamide adenine dinucleotide - reduced → H2O + Isopentenyl diphosphate + Nicotinamide adenine dinucleotide  (cytosol)
   Genes: k141_183_160

3. Decaprenyl synthase, EC 2.5.1.91
   Farnesyl diphosphate + 7 Isopentenyl diphosphate → All trans Decaprenyl diphosphate + 7 Diphosphate  (cytosol)
   Genes: k141_183_21 or k141_234_87

4. Undecaprenyl-diphosphate synthase
   All trans Decaprenyl diphosphate + Isopentenyl diphosphate + H+ → Diphosphate + Undecaprenyl diphosphate  (cytosol)
   Genes: k141_183_21

5. IPDPUDCT
   Geranylgeranyl diphosphate + 7 Isopentenyl diphosphate + H+ → 7 Diphosphate + Undecaprenyl diphosphate  (cytosol)
   Genes: k141_183_21

6. 2C-methyl-D-erythritol 2,4 cyclodiphosphate dehydratase
   2-C-methyl-D-erythritol 2,4-cyclodiphosphate + H+ → 1-hydroxy-2-methyl-2-(E)-butenyl 4-diphosphate + H2O  (cytosol)
   Genes: k141_527_147

Genes: k141_183_21, k141_234_87, k141_183_160, k141_527_147